# Cardiolipin Biosynthesis CL(a-13:0/i-14:0/a-25:0/i-12:0) (SMP0045994, PW046900)

Organism: Homo sapiens
Category: Disease

## Summary
Cardiolipin (CL) is an important component of the inner mitochondrial membrane where it constitutes about 20% of the total lipid composition. It is essential for the optimal function of numerous enzymes that are involved in mitochondrial energy metabolism. (Wikipedia) Cardiolipin biosynthesis occurs mainly in the mitochondria, but there also exists an alternative synthesis route for CDP-diacylglycerol that takes place in the endoplasmic reticulum. This second route may supplement this pathway. All membrane-localized enzymes are coloured dark green in the image. First, dihydroxyacetone phosphate (or glycerone phosphate) from glycolysis is used by the cytosolic enzyme glycerol-3-phosphate dehydrogenase [NAD(+)] to synthesize sn-glycerol 3-phosphate. Second, the mitochondrial outer membrane enzyme glycerol-3-phosphate acyltransferase esterifies an acyl-group to the sn-1 position of sn-glycerol 3-phosphate to form 1-acyl-sn-glycerol 3-phosphate (lysophosphatidic acid or LPA). Third, the enzyme 1-acyl-sn-glycerol-3-phosphate acyltransferase converts LPA into phosphatidic acid (PA or 1,2-diacyl-sn-glycerol 3-phosphate) by esterifying an acyl-group to the sn-2 position of the glycerol backbone. PA is then transferred to the inner mitochondrial membrane to continue cardiolipin synthesis. Fourth, magnesium-dependent phosphatidate cytidylyltransferase catalyzes the conversion of PA into CDP-diacylglycerol. Fifth, CDP-diacylglycerol--glycerol-3-phosphate 3-phosphatidyltransferase synthesizes phosphatidylglycerophosphate (PGP). Sixth, phosphatidylglycerophosphatase and protein-tyrosine phosphatase dephosphorylates PGP to form phosphatidylglycerol (PG). Last, cardiolipin synthase catalyzes the synthesis of cardiolipin by transferring a phosphatidyl group from a second CDP-diacylglycerol to PG. It requires a divalent metal cation cofactor. Newly synthesized cardiolipins undergo remodeling, a process carried out by the enzyme tafazzin. A mutated tafazzin gene disrupts this post-synthetic remodeling and causes Barth syndrome (BTHS), an X-linked human disease (PMID: 16973164). BTHS patients seem to lack acyl specificity and consequently, many potential cardiolipin species can exist (PMID: 16226238).

## Reactions and transport
1. NADH + Dihydroxyacetone phosphate + Hydrogen Ion => NAD + Glycerol 3-phosphate; catalysed by Glycerol-3-phosphate dehydrogenase [NAD(+)], cytoplasmic (GPD1)
2. Anteisotridecanoyl-CoA + Glycerol 3-phosphate => Coenzyme A + LPA(a-13:0/0:0); catalysed by Glycerol-3-phosphate acyltransferase 1, mitochondrial (GPAM)
3. LPA(a-13:0/0:0) + Isotetradecanoyl-CoA => Coenzyme A + PA(a-13:0/i-14:0); catalysed by 1-acyl-sn-glycerol-3-phosphate acyltransferase epsilon (AGPAT5)
4. Cytidine triphosphate + PA(a-13:0/i-14:0) => CDP-DG(a-13:0/i-14:0) + Pyrophosphate; catalysed by Phosphatidate cytidylyltransferase 2 (CDS2); EC 2.7.7.41
5. CDP-DG(a-13:0/i-14:0) + Glycerol 3-phosphate => Cytidine monophosphate + PGP(a-13:0/i-14:0); catalysed by CDP-diacylglycerol--glycerol-3-phosphate 3-phosphatidyltransferase, mitochondrial (PGS1); EC 2.7.8.5
6. Water + PGP(a-13:0/i-14:0) => PG(a-13:0/i-14:0) + Phosphate; catalysed by Phosphatidylglycerophosphatase and protein-tyrosine phosphatase 1 (PTPMT1)
7. CDP-DG(a-25:0/i-12:0) + PG(a-13:0/i-14:0) => Cytidine monophosphate + CL(a-13:0/i-14:0/a-25:0/i-12:0); catalysed by Cardiolipin synthase (CRLS1)

## Linked pathways
Glycolysis via Dihydroxyacetone phosphate

## Proteins
Phosphatidate cytidylyltransferase 2 (CDS2, O95674); Cardiolipin synthase (CRLS1, Q9UJA2); CDP-diacylglycerol--glycerol-3-phosphate 3-phosphatidyltransferase, mitochondrial (PGS1, Q32NB8); Glycerol-3-phosphate acyltransferase 1, mitochondrial (GPAM, Q9HCL2); Glycerol-3-phosphate dehydrogenase [NAD(+)], cytoplasmic (GPD1, P21695); Phosphatidylglycerophosphatase and protein-tyrosine phosphatase 1 (PTPMT1, Q8WUK0); 1-acyl-sn-glycerol-3-phosphate acyltransferase epsilon (AGPAT5, Q9NUQ2)

## Metabolites
Anteisotridecanoyl-CoA; CDP-DG(a-13:0/i-14:0); CDP-DG(a-25:0/i-12:0); CL(a-13:0/i-14:0/a-25:0/i-12:0); Coenzyme A; Cytidine monophosphate; Cytidine triphosphate; Dihydroxyacetone phosphate; Glycerol 3-phosphate; Hydrogen Ion; Isotetradecanoyl-CoA; LPA(a-13:0/0:0); NAD; NADH; PA(a-13:0/i-14:0); PG(a-13:0/i-14:0); PGP(a-13:0/i-14:0); Phosphate; Pyrophosphate; Water

## References
PMID 16678169, PMID 21173190, PMID 22409430, PMID 18238778, PMID 16460752, PMID 24549054, PMID 7772607, PMID 14702039, PMID 17974005